# Biosynthesis of secondary metabolites - Streptococcus koreensis (part 2 of 2)
KEGG pathway ski01110
Organism: Streptococcus koreensis (Prokaryotes > Bacteria > Bacilli > Streptococcus)
The steps and any description are KEGG's general ones. This genome's genes are matched to them by orthology.

[Further reactions]
* (S)-2-Acetolactate <=> (R)-Acetoin. (S)-2-Acetolactate <=> (R)-Acetoin + CO2 (R02948, EC 4.1.1.5). Catalysed by acetolactate decarboxylase: budA (D7D50_06535).
* Diacetyl <=> (S)-Acetoin. Diacetyl + NADH + H+ <=> (S)-Acetoin + NAD+ (R09078, EC 1.1.1.304). Catalysed by meso-butanediol dehydrogenase / (S,S)-butanediol dehydrogenase / diacetyl reductase: D7D50_07335.
* L-Valine <=> 3-Methyl-2-oxobutanoic acid. L-Valine + Pyruvate <=> 3-Methyl-2-oxobutanoic acid + L-Alanine (R01215, EC 2.6.1.66). Catalysed by alanine-synthesizing transaminase: D7D50_05285.
* 2-Oxoglutarate <=> Succinyl-CoA. 2-Oxoglutarate + CoA + NAD+ <=> Succinyl-CoA + CO2 + NADH + H+ (R08549, EC 1.2.1.105). Catalysed by dihydrolipoyl dehydrogenase: lpdA.
* 3-Phospho-D-glycerate <=> 3-Phospho-D-glyceroyl phosphate. ATP + 3-Phospho-D-glycerate <=> ADP + 3-Phospho-D-glyceroyl phosphate (R01512, EC 2.7.2.3). Catalysed by phosphoglycerate kinase: pgk (D7D50_04160).
* L-Serine <=> Pyruvate. L-Serine <=> Pyruvate + Ammonia (R00220, EC 4.3.1.17, 4.3.1.19). Catalysed by L-serine dehydratase: sdaAA (D7D50_03250), sdaAB (D7D50_03255); threonine dehydratase: ilvA (D7D50_01040).
* L-Cystathionine <=> L-Homocysteine. L-Cystathionine + H2O <=> L-Homocysteine + Ammonia + Pyruvate (R01286, EC 4.4.1.13). Catalysed by cysteine-S-conjugate beta-lyase: D7D50_05835.
* 2-(2'-Methylthio)ethylmalic acid <=> 3-(2'-Methylthio)ethylmalic acid (R08620, EC 4.2.1.170). Catalysed by 3-isopropylmalate/(R)-2-methylmalate dehydratase large subunit: leuC.
* 2-Oxo-5-methylthiopentanoic acid <=> Homomethionine. 2-Oxo-5-methylthiopentanoic acid + L-Amino acid <=> Homomethionine + 2-Oxo acid (R08622, EC 2.6.1.-). Catalysed by branched-chain amino acid aminotransferase: D7D50_08255.
* L-Homocysteine <=> L-Methionine. 5-Methyltetrahydropteroyltri-L-glutamate + L-Homocysteine <=> Tetrahydropteroyltri-L-glutamate + L-Methionine (R04405, EC 2.1.1.14). Catalysed by 5-methyltetrahydropteroyltriglutamate--homocysteine methyltransferase: D7D50_05035.
* D-Glycerate <=> 2-Phospho-D-glycerate. D-Glycerate + ATP <=> 2-Phospho-D-glycerate + ADP (R08572, EC 2.7.1.165). Catalysed by glycerate 2-kinase: D7D50_06500.
* 2-Phospho-D-glycerate <=> Phosphoenolpyruvate. 2-Phospho-D-glycerate <=> Phosphoenolpyruvate + H2O (R00658, EC 4.2.1.11). Catalysed by enolase 1/2/3: D7D50_06510.
* 2-Phospho-D-glycerate <=> 3-Phospho-D-glycerate (R01518, EC 5.4.2.11). Catalysed by 2,3-bisphosphoglycerate-dependent phosphoglycerate mutase: D7D50_00010, D7D50_04275.
* Ammonia <=> Carbamoyl phosphate. ATP + Ammonia + HCO3- <=> ADP + Carbamoyl phosphate + H2O (R00150, EC 2.7.2.2). Catalysed by carbamate kinase: arcC (D7D50_09585).
* Ammonia <=> L-Glutamine. L-Glutamine + H2O <=> L-Glutamate + Ammonia (R00256, EC 6.3.5.5). Catalysed by carbamoyl-phosphate synthase large subunit: D7D50_07545; carbamoyl-phosphate synthase small subunit: D7D50_07540.
* ATP + Glycerol <=> ADP + sn-Glycerol 3-phosphate (R00847, EC 2.7.1.30). Catalysed by glycerol kinase: glpK (D7D50_07315).
* Links Glycerol and Glycerone. Glycerol + NAD+ <=> Glycerone + NADH + H+ (R01034, EC 1.1.1.6). Catalysed by glycerol dehydrogenase: D7D50_01665.
* Phosphatidate <=> CDP-diacylglycerol. CTP + Phosphatidate <=> Diphosphate + CDP-diacylglycerol (R01799, EC 2.7.7.41). Catalysed by phosphatidate cytidylyltransferase: D7D50_01485.
* Phosphatidate <=> 1-Acyl-sn-glycerol 3-phosphate. Phosphatidate + CoA <=> 1-Acyl-sn-glycerol 3-phosphate + Acyl-CoA (R02241, EC 2.3.1.51). Catalysed by 1-acyl-sn-glycerol-3-phosphate acyltransferase: D7D50_09645.
* 1,2-Diacyl-sn-glycerol <=> Phosphatidate. ATP + 1,2-Diacyl-sn-glycerol <=> ADP + Phosphatidate (R02240, EC 2.7.1.107). Catalysed by diacylglycerol kinase (ATP): D7D50_07105.
* sn-Glycerol 3-phosphate <=> Glycerone phosphate. sn-Glycerol 3-phosphate + NAD+ <=> Glycerone phosphate + NADH + H+ (R00842, EC 1.1.1.94). Catalysed by glycerol-3-phosphate dehydrogenase (NAD(P)+): D7D50_03845.
* sn-Glycerol 3-phosphate <=> Glycerone phosphate. sn-Glycerol 3-phosphate + NADP+ <=> Glycerone phosphate + NADPH + H+ (R00844, EC 1.1.1.94). Catalysed by glycerol-3-phosphate dehydrogenase (NAD(P)+): D7D50_03845.
* sn-Glycerol 3-phosphate <=> Glycerone phosphate. sn-Glycerol 3-phosphate + Oxygen <=> Glycerone phosphate + Hydrogen peroxide (R00846, EC 1.1.3.21). Catalysed by alpha-glycerophosphate oxidase: glpO (D7D50_07320).
* sn-Glycerol 3-phosphate <=> 1-Acyl-sn-glycerol 3-phosphate. Acyl phosphate + sn-Glycerol 3-phosphate <=> 1-Acyl-sn-glycerol 3-phosphate + Orthophosphate (R12241, EC 2.3.1.275). Catalysed by acyl phosphate:glycerol-3-phosphate acyltransferase: plsY (D7D50_08290).
* D-Ribulose 5-phosphate <=> D-Xylulose 5-phosphate (R01529, EC 5.1.3.1). Catalysed by ribulose-phosphate 3-epimerase: D7D50_04100.
* D-Fructose 6-phosphate <=> D-Fructose 1,6-bisphosphate. ATP + D-Fructose 6-phosphate <=> ADP + D-Fructose 1,6-bisphosphate (R00756, EC 2.7.1.11). Catalysed by 6-phosphofructokinase 1: pfkA (D7D50_09180).
* D-Fructose 1,6-bisphosphate <=> Glycerone phosphate + D-Glyceraldehyde 3-phosphate (R01068, EC 4.1.2.13). Catalysed by fructose-bisphosphate aldolase, class II: D7D50_01380.
* D-Glyceraldehyde 3-phosphate <=> Glycerone phosphate (R01015, EC 5.3.1.1). Catalysed by triosephosphate isomerase (TIM): D7D50_06395.
* D-Glyceraldehyde 3-phosphate <=> 3-Phospho-D-glyceroyl phosphate. D-Glyceraldehyde 3-phosphate + Orthophosphate + NAD+ <=> 3-Phospho-D-glyceroyl phosphate + NADH + H+ (R01061, EC 1.2.1.12). Catalysed by glyceraldehyde 3-phosphate dehydrogenase (phosphorylating): gap (D7D50_04150).
* D-Ribose 5-phosphate <=> 5-Phospho-alpha-D-ribose 1-diphosphate. ATP + D-Ribose 5-phosphate <=> AMP + 5-Phospho-alpha-D-ribose 1-diphosphate (R01049, EC 2.7.6.1). Catalysed by ribose-phosphate pyrophosphokinase: D7D50_02925, D7D50_08175.
* D-Ribose 5-phosphate <=> D-Ribulose 5-phosphate (R01056, EC 5.3.1.6). Catalysed by ribose 5-phosphate isomerase A: rpiA (D7D50_08455).
* D-Glyceraldehyde 3-phosphate + Sedoheptulose 7-phosphate <=> D-Erythrose 4-phosphate + D-Fructose 6-phosphate. Sedoheptulose 7-phosphate + D-Glyceraldehyde 3-phosphate <=> D-Erythrose 4-phosphate + D-Fructose 6-phosphate (R08575, EC 2.2.1.2). Catalysed by transaldolase: D7D50_01670.
* 2-Oxoadipate <=> Glutaryl-CoA. 2-Oxoadipate + CoA + NAD+ <=> Glutaryl-CoA + CO2 + NADH + H+ (R01933, EC 1.2.1.-). Catalysed by dihydrolipoyl dehydrogenase: lpdA.
* Deacetylcephalosporin C <=> Cephalosporin C. Cephalosporin C + H2O <=> Deacetylcephalosporin C + Acetate (R03062, EC 3.1.1.41). Catalysed by cephalosporin-C deacetylase: D7D50_07970.
* Indole <=> L-Tryptophan. L-Serine + Indole <=> L-Tryptophan + H2O (R00674, EC 4.2.1.20). Catalysed by tryptophan synthase alpha chain: D7D50_06720; tryptophan synthase beta chain: trpB.
* L-Arginine <=> L-Citrulline. L-Arginine + H2O <=> L-Citrulline + Ammonia (R00552, EC 3.5.3.6). Catalysed by arginine deiminase: arcA (D7D50_09595).
* Prephenate <=> 3-(4-Hydroxyphenyl)pyruvate. Prephenate + NAD+ <=> 3-(4-Hydroxyphenyl)pyruvate + CO2 + NADH + H+ (R01728, EC 1.3.1.12). Catalysed by prephenate dehydrogenase: D7D50_07145.
* D-Glucose 1-phosphate <=> alpha-D-Glucose 6-phosphate (R00959, EC 5.4.2.2). Catalysed by phosphoglucomutase: D7D50_08130.
* alpha-D-Glucose 6-phosphate <=> beta-D-Glucose 6-phosphate (R02739, EC 5.3.1.9). Catalysed by glucose-6-phosphate isomerase: D7D50_03780.
* beta-D-Glucose 6-phosphate <=> D-Glucono-1,5-lactone 6-phosphate. beta-D-Glucose 6-phosphate + NADP+ <=> D-Glucono-1,5-lactone 6-phosphate + NADPH + H+ (R02736, EC 1.1.1.363, 1.1.1.49). Catalysed by glucose-6-phosphate 1-dehydrogenase: D7D50_06245.
* D-Glucono-1,5-lactone 6-phosphate <=> 6-Phospho-D-gluconate. D-Glucono-1,5-lactone 6-phosphate + H2O <=> 6-Phospho-D-gluconate (R02035, EC 3.1.1.31). Catalysed by 6-phosphogluconolactonase: D7D50_06520.
* 6-Phospho-D-gluconate <=> D-Ribulose 5-phosphate. 6-Phospho-D-gluconate + NADP+ <=> D-Ribulose 5-phosphate + CO2 + NADPH + H+ (R01528, EC 1.1.1.44). Catalysed by 6-phosphogluconate dehydrogenase: gndA (D7D50_05515).
* 6-Phospho-D-gluconate <=> D-Ribulose 5-phosphate. 6-Phospho-D-gluconate + NAD+ <=> D-Ribulose 5-phosphate + CO2 + NADH + H+ (R10221, EC 1.1.1.343). Catalysed by 6-phosphogluconate dehydrogenase: gndA.
* beta-D-Glucose 6-phosphate <=> D-Glucono-1,5-lactone 6-phosphate. beta-D-Glucose 6-phosphate + NAD+ <=> D-Glucono-1,5-lactone 6-phosphate + NADH + H+ (R10907, EC 1.1.1.363). Catalysed by glucose-6-phosphate 1-dehydrogenase: D7D50_06245.
* alpha-D-Glucose 6-phosphate <=> beta-D-Fructose 6-phosphate (R02740, EC 5.3.1.9). Catalysed by glucose-6-phosphate isomerase: D7D50_03780.
* alpha-D-Glucose 6-phosphate <=> D-Fructose 6-phosphate (R13199, EC 5.3.1.9). Catalysed by glucose-6-phosphate isomerase: D7D50_03780.
* D-Glucose 1-phosphate <=> D-Glucose 6-phosphate (R08639, EC 5.4.2.2). Catalysed by phosphoglucomutase: D7D50_08130.
* D-Glucose 6-phosphate <=> D-Glucose. ATP + D-Glucose <=> ADP + D-Glucose 6-phosphate (R00299, EC 2.7.1.2). Catalysed by glucokinase: D7D50_07685.
* D-Glucose 6-phosphate <=> D-Fructose 6-phosphate (R00771, EC 5.3.1.9). Catalysed by glucose-6-phosphate isomerase: D7D50_03780.
* 1D-myo-Inositol 3-phosphate <=> myo-Inositol. 1D-myo-Inositol 3-phosphate + H2O <=> myo-Inositol + Orthophosphate (R01187, EC 3.1.3.25). Catalysed by myo-inositol-1(or 4)-monophosphatase: D7D50_09095.
* Starch <=> D-Glucose 1-phosphate. Starch + Orthophosphate <=> Amylose + D-Glucose 1-phosphate (R02111, EC 2.4.1.1). Catalysed by glycogen phosphorylase: glgP (D7D50_03410); 4-alpha-glucanotransferase: malQ (D7D50_03405); pullulanase: pulA (D7D50_03375), pulA (D7D50_07110).
* Starch <=> Maltose + Dextrin. Starch <=> Dextrin + Maltose (R02112, EC 3.2.1.1, 3.2.1.133). Catalysed by alpha-amylase: D7D50_06740; cyclomaltodextrinase / maltogenic alpha-amylase / neopullulanase: D7D50_07260.
* Maltodextrin <=> Maltose. Maltodextrin + H2O <=> Maltose (R11262, EC 3.2.1.1, 3.2.1.133). Catalysed by alpha-amylase: D7D50_06740; cyclomaltodextrinase / maltogenic alpha-amylase / neopullulanase: D7D50_07260.
* L-Homoserine <=> O-Succinyl-L-homoserine. Succinyl-CoA + L-Homoserine <=> CoA + O-Succinyl-L-homoserine (R01777, EC 2.3.1.46). Catalysed by homoserine O-succinyltransferase/O-acetyltransferase: D7D50_08745.
* O-Succinyl-L-homoserine <=> Succinate + L-Cystathionine. O-Succinyl-L-homoserine + L-Cysteine <=> L-Cystathionine + Succinate (R03260, EC 2.5.1.48). Catalysed by cystathionine gamma-synthase: D7D50_05830.
* L-Threonine <=> 2-Oxobutanoate. L-Threonine <=> 2-Oxobutanoate + Ammonia (R00996, EC 4.3.1.19). Catalysed by threonine dehydratase: ilvA.
* Penicillin <=> Penicilloic acid. Penicillin + H2O <=> Penicilloic acid (R06363, EC 3.5.2.6). Catalysed by beta-lactamase class A: D7D50_09605.
* Fe-coproporphyrin III <=> Coproporphyrin III. Fe-coproporphyrin III + 2 H+ <=> Coproporphyrin III + Fe2+ (R11329, EC 4.99.1.9). Catalysed by protoporphyrin/coproporphyrin ferrochelatase: hemH.
* AMP <=> ADP. ATP + AMP <=> 2 ADP (R00127, EC 2.7.4.3). Catalysed by adenylate kinase: D7D50_02365.
* IMP <=> 1-(5'-Phosphoribosyl)-5-formamido-4-imidazolecarboxamide. IMP + H2O <=> 1-(5'-Phosphoribosyl)-5-formamido-4-imidazolecarboxamide (R01127, EC 3.5.4.10). Catalysed by phosphoribosylaminoimidazolecarboxamide formyltransferase / IMP cyclohydrolase: purH (D7D50_02860).
* IMP <=> Xanthosine 5'-phosphate. IMP + NAD+ + H2O <=> Xanthosine 5'-phosphate + NADH + H+ (R01130, EC 1.1.1.205). Catalysed by IMP dehydrogenase: guaB (D7D50_03195).
* Xanthosine 5'-phosphate <=> Xanthine. Xanthosine 5'-phosphate + Diphosphate <=> Xanthine + 5-Phospho-alpha-D-ribose 1-diphosphate (R02142, EC 2.4.2.22, 2.4.2.8). Catalysed by hypoxanthine phosphoribosyltransferase: hpt (D7D50_03065); xanthine phosphoribosyltransferase: D7D50_07845.
* Xanthosine <=> Xanthine. Xanthosine + Orthophosphate <=> Xanthine + alpha-D-Ribose 1-phosphate (R02297, EC 2.4.2.1). Catalysed by purine-nucleoside phosphorylase: D7D50_08440; purine-nucleoside phosphorylase: deoD (D7D50_08430).
* L-Asparagine <=> L-Aspartate. ATP + L-Aspartate + Ammonia <=> AMP + Diphosphate + L-Asparagine (R00483, EC 6.3.1.1). Catalysed by aspartate--ammonia ligase: D7D50_02560.
* L-Asparagine <=> L-Aspartate. L-Asparagine + H2O <=> L-Aspartate + Ammonia (R00485, EC 3.5.1.1). Catalysed by L-asparaginase: D7D50_05270.
* (S)-Lactate <=> Pyruvate. (S)-Lactate + NAD+ <=> Pyruvate + NADH + H+ (R00703, EC 1.1.1.27). Catalysed by L-lactate dehydrogenase: D7D50_08225.
* Ethanol <=> Acetaldehyde. Ethanol + NAD+ <=> Acetaldehyde + NADH + H+ (R00754, EC 1.1.1.1). Catalysed by acetaldehyde dehydrogenase / alcohol dehydrogenase: D7D50_02750; alcohol dehydrogenase, propanol-preferring: adhP (D7D50_00800).
* 5-Phosphoribosylamine <=> 5-Phospho-alpha-D-ribose 1-diphosphate. 5-Phosphoribosylamine + Diphosphate + L-Glutamate <=> L-Glutamine + 5-Phospho-alpha-D-ribose 1-diphosphate + H2O (R01072, EC 2.4.2.14). Catalysed by amidophosphoribosyltransferase: D7D50_02875.
* L-Leucine <=> 4-Methyl-2-oxopentanoate. L-Leucine + 2-Oxoglutarate <=> 4-Methyl-2-oxopentanoate + L-Glutamate (R01090, EC 2.6.1.42). Catalysed by branched-chain amino acid aminotransferase: D7D50_08255.
* alpha-D-Glucose <=> beta-D-Glucose (R01602, EC 5.1.3.3). Catalysed by aldose 1-epimerase: D7D50_02785.
* beta-D-Glucose <=> beta-D-Glucose 6-phosphate. ATP + beta-D-Glucose <=> ADP + beta-D-Glucose 6-phosphate (R01600, EC 2.7.1.2). Catalysed by glucokinase: D7D50_07685.
* Apo-[acyl-carrier protein] <=> Acyl-carrier protein. CoA + Apo-[acyl-carrier protein] <=> Adenosine 3',5'-bisphosphate + Acyl-carrier protein (R01625, EC 2.7.8.7). Catalysed by holo-[acyl-carrier protein] synthase: D7D50_05250.
* alpha-D-Glucose <=> alpha-D-Glucose 6-phosphate. ATP + alpha-D-Glucose <=> ADP + alpha-D-Glucose 6-phosphate (R01786, EC 2.7.1.2). Catalysed by glucokinase: D7D50_07685.
* N6-Acetyl-LL-2,6-diaminoheptanedioate <=> LL-2,6-Diaminoheptanedioate. N6-Acetyl-LL-2,6-diaminoheptanedioate + H2O <=> Acetate + LL-2,6-Diaminoheptanedioate (R02733, EC 3.5.1.47). Catalysed by N-acetyldiaminopimelate deacetylase: D7D50_03820.
* (R,R)-Butane-2,3-diol <=> (R)-Acetoin. (R,R)-Butane-2,3-diol + NAD+ <=> (R)-Acetoin + NADH + H+ (R02946, EC 1.1.1.4). Catalysed by (R,R)-butanediol dehydrogenase / meso-butanediol dehydrogenase / diacetyl reductase: D7D50_05315; meso-butanediol dehydrogenase / (S,S)-butanediol dehydrogenase / diacetyl reductase: D7D50_07335.
* (S,S)-Butane-2,3-diol <=> (S)-Acetoin. (S,S)-Butane-2,3-diol + NAD+ <=> (S)-Acetoin + NADH + H+ (R03707, EC 1.1.1.76). Catalysed by meso-butanediol dehydrogenase / (S,S)-butanediol dehydrogenase / diacetyl reductase: D7D50_07335.
* 5-Phosphoribosylamine <=> 5'-Phosphoribosylglycinamide. ATP + 5-Phosphoribosylamine + Glycine <=> ADP + Orthophosphate + 5'-Phosphoribosylglycinamide (R04144, EC 6.3.4.13). Catalysed by phosphoribosylamine---glycine ligase: purD (D7D50_02850).
* 5'-Phosphoribosylglycinamide <=> 5'-Phosphoribosyl-N-formylglycinamide. 10-Formyltetrahydrofolate + 5'-Phosphoribosylglycinamide <=> Tetrahydrofolate + 5'-Phosphoribosyl-N-formylglycinamide (R04325, EC 2.1.2.2). Catalysed by phosphoribosylglycinamide formyltransferase 1: purN (D7D50_02865).
* 5'-Phosphoribosyl-N-formylglycinamide <=> 2-(Formamido)-N1-(5'-phosphoribosyl)acetamidine. ATP + 5'-Phosphoribosyl-N-formylglycinamide + L-Glutamine + H2O <=> ADP + Orthophosphate + 2-(Formamido)-N1-(5'-phosphoribosyl)acetamidine + L-Glutamate (R04463, EC 6.3.5.3). Catalysed by phosphoribosylformylglycinamidine synthase: D7D50_02880.
* 2-(Formamido)-N1-(5'-phosphoribosyl)acetamidine <=> Aminoimidazole ribotide. ATP + 2-(Formamido)-N1-(5'-phosphoribosyl)acetamidine <=> ADP + Orthophosphate + Aminoimidazole ribotide (R04208, EC 6.3.3.1). Catalysed by phosphoribosylformylglycinamidine cyclo-ligase: D7D50_02870.
* Aminoimidazole ribotide <=> 5-Carboxyamino-1-(5-phospho-D-ribosyl)imidazole. ATP + Aminoimidazole ribotide + HCO3- <=> ADP + Orthophosphate + 5-Carboxyamino-1-(5-phospho-D-ribosyl)imidazole (R07404, EC 6.3.4.18). Catalysed by 5-(carboxyamino)imidazole ribonucleotide synthase: purK (D7D50_02840).
* 5-Carboxyamino-1-(5-phospho-D-ribosyl)imidazole <=> 1-(5-Phospho-D-ribosyl)-5-amino-4-imidazolecarboxylate (R07405, EC 5.4.99.18). Catalysed by 5-(carboxyamino)imidazole ribonucleotide mutase: purE (D7D50_02845).
* 1-(5-Phospho-D-ribosyl)-5-amino-4-imidazolecarboxylate <=> 1-(5'-Phosphoribosyl)-5-amino-4-(N-succinocarboxamide)-imidazole. ATP + 1-(5-Phospho-D-ribosyl)-5-amino-4-imidazolecarboxylate + L-Aspartate <=> ADP + Orthophosphate + 1-(5'-Phosphoribosyl)-5-amino-4-(N-succinocarboxamide)-imidazole (R04591, EC 6.3.2.6). Catalysed by phosphoribosylaminoimidazole-succinocarboxamide synthase: D7D50_02885.
* 1-(5'-Phosphoribosyl)-5-amino-4-(N-succinocarboxamide)-imidazole <=> 1-(5'-Phosphoribosyl)-5-amino-4-imidazolecarboxamide. 1-(5'-Phosphoribosyl)-5-amino-4-(N-succinocarboxamide)-imidazole <=> Fumarate + 1-(5'-Phosphoribosyl)-5-amino-4-imidazolecarboxamide (R04559, EC 4.3.2.2). Catalysed by adenylosuccinate lyase: purB (D7D50_02830).
* 1-(5'-Phosphoribosyl)-5-amino-4-imidazolecarboxamide <=> 1-(5'-Phosphoribosyl)-5-formamido-4-imidazolecarboxamide. 10-Formyltetrahydrofolate + 1-(5'-Phosphoribosyl)-5-amino-4-imidazolecarboxamide <=> Tetrahydrofolate + 1-(5'-Phosphoribosyl)-5-formamido-4-imidazolecarboxamide (R04560, EC 2.1.2.3). Catalysed by phosphoribosylaminoimidazolecarboxamide formyltransferase / IMP cyclohydrolase: purH.
* N6-Acetyl-LL-2,6-diaminoheptanedioate <=> N-Acetyl-L-2-amino-6-oxopimelate. N6-Acetyl-LL-2,6-diaminoheptanedioate + 2-Oxoglutarate <=> N-Acetyl-L-2-amino-6-oxopimelate + L-Glutamate (R04467, EC 2.6.1.-). Catalysed by aminotransferase: D7D50_02905.
* meso-2,3-Butanediol <=> (S)-Acetoin. meso-2,3-Butanediol + NAD+ <=> (S)-Acetoin + NADH + H+ (R10504, EC 1.1.1.-). Catalysed by (R,R)-butanediol dehydrogenase / meso-butanediol dehydrogenase / diacetyl reductase: D7D50_05315.
* meso-2,3-Butanediol <=> (R)-Acetoin. meso-2,3-Butanediol + NAD+ <=> (R)-Acetoin + NADH + H+ (R10505, EC 1.1.1.-). Catalysed by meso-butanediol dehydrogenase / (S,S)-butanediol dehydrogenase / diacetyl reductase: D7D50_07335.
* UDP-glucose <=> D-Glucose 1-phosphate. UTP + D-Glucose 1-phosphate <=> Diphosphate + UDP-glucose (R00289, EC 2.7.7.9). Catalysed by UTP--glucose-1-phosphate uridylyltransferase: galU (D7D50_03840).
* D-Fructose <=> D-Fructose 6-phosphate. ATP + D-Fructose <=> ADP + D-Fructose 6-phosphate (R00760, EC 2.7.1.4). Catalysed by fructokinase: D7D50_05210.
* Sucrose <=> D-Fructose. Sucrose + H2O <=> D-Fructose + D-Glucose (R00801, EC 3.2.1.26). Catalysed by beta-fructofuranosidase: D7D50_05200.
* Enzyme N6-(dihydrolipoyl)lysine + NAD+ <=> Enzyme N6-(lipoyl)lysine + NADH + H+ (R07618, EC 1.8.1.4). Catalysed by dihydrolipoyl dehydrogenase: lpdA.
* Sinigrin-6-phosphate + H2O <=> Allyl isothiocyanate + Sulfate + D-Glucose 6-phosphate (R13792, EC 3.2.1.86). Catalysed by 6-phospho-beta-glucosidase: D7D50_01570, D7D50_04970.

[Other genes on the map]
* plsX (D7D50_02895): phosphate acyltransferase PlsX [K03621; EC 2.3.1.274]

[Modules complete in this genome]
* Valine/isoleucine biosynthesis, pyruvate => valine / 2-oxobutanoate => isoleucine (M00019)
* Cysteine biosynthesis, serine => cysteine (M00021)
* Tryptophan biosynthesis, chorismate => tryptophan (M00023)
* C10-C20 isoprenoid biosynthesis, bacteria (M00364)
* Threonine biosynthesis, aspartate => homoserine => threonine (M00018)
* Leucine biosynthesis, 2-oxoisovalerate => 2-oxoisocaproate (M00432)
* dTDP-L-Rha biosynthesis, Glc-1P => dTDP-L-Rha (M00793)
